One subsystem of Path2Models BMID000000142616, a genome-scale metabolic model of Saccharothrix espanaensis (strain ATCC 51144 / DSM 44229 / JCM 9112 / NBRC 15066 / NRRL 15764): 23 reactions and 42 genes.
The model assigns no subsystems; reactions are grouped by the KEGG pathway of their KEGG reaction, so a group may be only a fragment of its pathway. Arrows are two-way because the pipeline did not curate directions.

1. L-Phenylalanine:2-oxoglutarate aminotransferase, EC 2.6.1.1, 2.6.1.24, 2.6.1.42, 2.6.1.5, 2.6.1.57, 2.6.1.58, 2.6.1.60, 2.6.1.7, 2.6.1.9
   2-oxoglutarate + L-phenylalanine <-> keto-phenylpyruvate + L-glutamate  (intracellular)
   Genes: BN6_01860 or BN6_09630 or BN6_68610

2. Phenylpyruvate:oxygen oxidoreductase (hydroxylating,decarboxylating), EC 1.13.11.27
   CO(2) + (2-hydroxyphenyl)acetate <-> keto-phenylpyruvate + dioxygen  (intracellular)
   Genes: BN6_07800

3. (2E)-3-(3-hydroxyphenyl)prop-2-enoate,NADH:oxygen oxidoreductase (2-hydroxylating), EC 1.14.13.127
   H(+) + NADH(2-) + 3-coumarate + dioxygen <-> 2,3-dihydroxy-trans-cinnamate + H2O + NAD(+)  (intracellular)
   Genes: BN6_48960 or BN6_78510

4. trans-cinnamate,NADH:oxygen oxidoreductase (2,3-hydroxylating), EC 1.14.12.19
   H(+) + NADH(2-) + dioxygen + (2E)-3-phenylprop-2-enoate <-> (2E)-3-(cis-5,6-dihydroxycyclohexa-1,3-dien-1-yl)prop-2-enoate + NAD(+)  (intracellular)
   Genes: BN6_62310

5. 3-(3-hydroxyphenyl)propanoate,NADH:oxygen oxidoreductase (2-hydroxylating), EC 1.14.13.127
   H2O + NAD(+) + 3-(2,3-dihydroxyphenyl)propanoate <-> H(+) + NADH(2-) + 3-(3-hydroxyphenyl)propanoate + dioxygen  (intracellular)
   Genes: BN6_48960 or BN6_78510

6. 3-phenylpropanoate,NADH:oxygen oxidoreductase (2,3-hydroxylating), EC 1.14.12.19
   H(+) + NADH(2-) + 3-phenylpropionate + dioxygen <-> 3-(cis-5,6-dihydroxycyclohexa-1,3-dienyl)propanoate + NAD(+)  (intracellular)
   Genes: BN6_62310

7. (S)-3-hydroxyacyl-CoA:NAD+ oxidoreductase, EC 1.1.1.157, 1.1.1.35
   H(+) + NADH(2-) + 3-oxoadipyl-CoA(5-) <-> 3-hydroxyadipyl-CoA + NAD(+)  (intracellular)
   Genes: BN6_06570 or BN6_30190 or BN6_34660 or BN6_35400 or BN6_44820 or BN6_73210 or BN6_67950

8. (3S)-3-hydroxyacyl-CoA hydro-lyase, EC 4.2.1.17
   H2O + 2,3-didehydroadipoyl-CoA <-> 3-hydroxyadipyl-CoA  (intracellular)
   Genes: BN6_28210 or BN6_72690 or BN6_74880 or BN6_80150 or BN6_67950

9. L-phenylalanine:NAD+ oxidoreductase (deaminating), EC 1.4.1.20, 1.4.1.9
   H2O + NAD(+) + L-phenylalanine <-> H(+) + NADH(2-) + NH4(+) + keto-phenylpyruvate  (intracellular)
   Genes: BN6_01860 or BN6_09630 or BN6_68610

10. Phenethylamine:oxygen oxidoreductase (deaminating), EC 1.4.3.21, 1.4.3.22, 1.4.3.4, 1.4.3.6
   H2O + dioxygen + phenylethylamine <-> NH4(+) + hydrogen peroxide + phenylacetaldehyde  (intracellular)
   Genes: BN6_34440 or BN6_47800 or BN6_59250

11. D-phenylalanine:acceptor oxidoreductase (deaminating), EC 1.4.99.1
   H2O + D-phenylalanine zwitterion + an oxidized electron acceptor <-> NH4(+) + keto-phenylpyruvate + AH2  (intracellular)
   Genes: BN6_28120

12. 2-phenylacetamide amidohydrolase, EC 3.5.1.4
   H(+) + H2O + 2-phenylacetamide <-> H(+) + NH4(+) + phenylacetate  (intracellular)
   Genes: BN6_10760 or BN6_39770 or BN6_42000 or BN6_42720 or BN6_44100 or BN6_53820

13. L-Phenylalanine:oxygen oxidoreductase (deaminating), EC 1.4.3.2
   H2O + dioxygen + L-phenylalanine <-> NH4(+) + keto-phenylpyruvate + hydrogen peroxide  (intracellular)
   Genes: BN6_01860 or BN6_09630 or BN6_68610

14. L-phenylalanine:pyruvate aminotransferase, EC 2.6.1.58
   pyruvate + L-phenylalanine <-> keto-phenylpyruvate + L-alanine zwitterion  (intracellular)
   Genes: BN6_01860 or BN6_09630 or BN6_68610

15. Phenylacetate:CoA ligase, EC 6.2.1.-, 6.2.1.30
   diphosphate(3-) + AMP + phenylacetyl-CoA(4-) <-> CoA + ATP + phenylacetate  (intracellular)
   Genes: BN6_10370 or BN6_41290

16. L-Phenylalanine,tetrahydrobiopterin:oxygen oxidoreductase (4-hydroxylating), EC 1.14.16.1
   5,6,7,8-tetrahydrobiopterin + dioxygen + L-phenylalanine <-> H2O + D-erythro-7,8-dihydrobiopterin + L-tyrosine zwitterion  (intracellular)
   Genes: BN6_28610

17. L-Phenylalanine:oxygen 2-oxidoreductase (decarboxylating), EC 1.11.1.21, 1.11.1.7
   dioxygen + L-phenylalanine <-> CO(2) + 2-phenylacetamide  (intracellular)
   Genes: BN6_44880

18. phenylacetyl-CoA:oxygen oxidoreductase (1,2-epoxidizing), EC 1.14.13.149
   H2O + 2-(1,2-epoxy-1,2-dihydrophenyl)acetyl-CoA + NADP(+) <-> H(+) + dioxygen + phenylacetyl-CoA(4-) + NADPH  (intracellular)
   Genes: BN6_80410 or BN6_80420 or BN6_80430 or BN6_80440 or BN6_80450

19. N-Benzoylglycine amidohydrolase, EC 3.5.1.32
   benzoate + glycine <-> N-benzoylglycine + H2O  (intracellular)
   Genes: BN6_02240 or BN6_40680 or BN6_60240

20. 2-(1,2-epoxy-1,2-dihydrophenyl)acetyl-CoA isomerase, EC 5.3.3.18
   oxepin-CoA <-> 2-(1,2-epoxy-1,2-dihydrophenyl)acetyl-CoA  (intracellular)
   Genes: BN6_08690

21. 2-oxepin-2(3H)-ylideneacetyl-CoA hydrolyase, EC 3.7.1.16
   H2O + oxepin-CoA <-> 3-oxo-5,6-dehydrosuberyl-CoA semialdehyde  (intracellular)
   Genes: BN6_64250

22. 3-oxo-5,6-dehydrosuberyl-CoA semialdehyde:NADP+ oxidoreductase, EC 1.17.1.7
   H2O + 3-oxo-5,6-dehydrosuberyl-CoA semialdehyde + NADP(+) <-> 2 H(+) + 3-oxo-5,6-dehydrosuberyl-CoA + NADPH  (intracellular)
   Genes: BN6_64250

23. R09839
   CoA + 3-oxo-5,6-dehydrosuberyl-CoA <-> acetyl-CoA(4-) + 2,3-didehydroadipoyl-CoA  (intracellular)
   Genes: BN6_08690

Subsystem: Phenylalanine metabolism